AGORA2 Escherichia coli KTE168: genome-scale metabolic model of Escherichia coli KTE168 (version 2.01)
AGORA2 reconstructs the metabolism of human-associated microbes: drafts from KBase/ModelSEED refined with the DEMETER pipeline (Heinken et al. 2023, PMID 36658342).

The model has 3581 reactions, 3115 metabolites and 1440 genes. Metabolites by compartment: cytosol 2003, extracellular space 556, periplasm 556.

Subsystems (reactions, genes):
- Transport, periplasmatic: 1142, 0
- Exchange/demand reaction: 576, 112
- Glycerophospholipid metabolism: 205, 81
- Drug metabolism: 185, 4
- Fatty acid synthesis: 133, 14
- Nucleotide interconversion: 86, 77
- Arginine and proline metabolism: 44, 70
- Reactions with no subsystem: 41, 19
- Cell wall biosynthesis: 39, 38
- Glycolysis/gluconeogenesis: 38, 73
- Xenobiotics metabolism: 35, 42
- Pyruvate metabolism: 34, 81
- Valine, leucine, and isoleucine metabolism: 31, 41
- Lipopolysaccharide biosynthesis: 31, 34
- Pentose phosphate pathway: 30, 44
- Methionine and cysteine metabolism: 30, 42
- Pentose and glucuronate interconversions: 29, 55
- Folate metabolism: 29, 32
- Fructose and mannose metabolism: 29, 63
- Ubiquinone and other terpenoid-quinone biosynthesis: 28, 17
- Citric acid cycle: 26, 47
- Starch and sucrose metabolism: 26, 28
- Glycine, serine, alanine, and threonine metabolism: 24, 43
- Flavonoid, isoflavonoid, and polyphenol metabolism: 23, 22
- Pyrimidine synthesis: 23, 21
- Fatty acid oxidation: 22, 24
- Lysine metabolism: 21, 25
- Glyoxylate and dicarboxylate metabolism: 20, 46
- Vitamin B12 metabolism: 20, 13
- Aminosugar metabolism: 20, 35
- NAD metabolism: 20, 30
- Terpenoid backbone biosynthesis: 20, 18
- Phenylalanine metabolism: 20, 27
- Biotin metabolism: 19, 12
- Tryptophan metabolism: 18, 29
- Peptide metabolism: 18, 10
- Purine catabolism: 17, 28
- Miscellaneous: 17, 30
- Pyrimidine catabolism: 16, 22
- Propanoate metabolism: 16, 31
- Vitamin B2 metabolism: 16, 24
- Histidine metabolism: 16, 18
- Vitamin B6 metabolism: 15, 22
- Sulfur metabolism: 15, 23
- Thiamine metabolism: 15, 23
- Galactose metabolism: 15, 22
- CoA synthesis: 13, 11
- Purine synthesis: 13, 15
- Sphingolipid metabolism: 13, 7
- Glutathione metabolism: 12, 23
- Glutamate metabolism: 12, 18
- Alanine and aspartate metabolism: 12, 18
- Butanoate metabolism: 11, 12
- Inositol phosphate metabolism: 11, 10
- Tyrosine metabolism: 9, 21
- Heme synthesis: 9, 11
- Ascorbate and aldarate metabolism: 8, 13
- Beta-alanine metabolism: 8, 18
- Urea cycle: 8, 18
- Nucleotide sugar metabolism: 7, 21
- N-glycan degradation: 7, 6
- Bile acid metabolism: 6, 2
- Others: 6, 8
- Methane metabolism: 5, 6
- Plant polysaccharide degradation: 5, 4
- Cholesterol metabolism: 5, 5
- O-glycan degradation: 5, 2
- Unassigned: 5, 10
- Aminobenzoate degradation: 4, 7
- Nucleotide salvage pathway: 4, 6
- Phenylpropanoid biosynthesis: 4, 2
- Squalene and cholesterol synthesis: 4, 8
- Primary amine metabolism: 4, 7
- Geraniol degradation: 4, 9
- Nitrogen metabolism: 4, 4
- Vitamin A metabolism: 4, 13
- Zeatin biosynthesis: 3, 4
- Fluorobenzoate degradation: 3, 1
- Benzoate degradation: 3, 2
- Steroid metabolism: 3, 5
- Tetrahydrobiopterin metabolism: 3, 2
- Fatty acid biosynthesis: 3, 2
- Taurine and hypotaurine metabolism: 3, 7
- Selenoamino acid metabolism: 3, 6
- ROS detoxification: 3, 6
- Toluene degradation: 2, 3
- Atrazine degradation: 2, 2
- Oxidative phosphorylation: 2, 3
- Biosynthesis of siderophore group nonribosomal peptides: 2, 4
- Nicotine degradation: 2, 2
- Diterpenoid biosynthesis: 2, 1
- tRNA Charging: 2, 3
- Bile acid synthesis: 2, 12
- Histone phosphorylation: 2, 5
- Limonene and pinene degradation: 2, 3
- Naphthalene degradation: 2, 4
- CoA catabolism: 2, 3
- Isoquinoline alkaloid biosynthesis: 2, 2
- Carbon fixation pathways in prokaryotes: 1, 5
- Glycine, serine and threonine metabolism: 1, 1
- Ether lipid metabolism: 1, 1
- Transport, extracellular: 1, 0
- C5-branched dibasic acid metabolism: 1, 2
- Heparan sulfate degradation: 1, 1
- Glycosphingolipid metabolism: 1, 1
- Arachidonic acid metabolism: 1, 2
- D-Arginine and D-ornithine metabolism: 1, 2
- Cyanoamino acid metabolism: 1, 2
- Lipoate metabolism: 1, 2
- Phosphatidylinositol phosphate metabolism: 1, 1
- Carbon fixation in photosynthetic organisms: 1, 1